Pathway: Carbon fixation pathways in prokaryotes - Acinetobacter sp. C32I
KEGG pathway accx00720
Organism: Acinetobacter sp. C32I
Derived from the reference map by orthology, which does not show that the pathway is active here.
Only part of this genome's gene assignments is listed here.
Class: Metabolism > Energy metabolism

Reactions
* Acetyl-CoA => Malonyl-CoA. ATP + Acetyl-CoA + HCO3- <=> ADP + Orthophosphate + Malonyl-CoA (R00742, EC 6.4.1.2). Catalysed by acetyl-CoA carboxylase, biotin carboxylase subunit: accC (NDN13_03480); acetyl-CoA carboxylase carboxyl transferase subunit beta: accD (NDN13_17735).
* Fumarate <=> (S)-Malate. (S)-Malate <=> Fumarate + H2O (R01082, EC 4.2.1.2). Catalysed by fumarate hydratase, class II: fumC (NDN13_03670).
* Phosphoenolpyruvate => Oxaloacetate. Orthophosphate + Oxaloacetate <=> H2O + Phosphoenolpyruvate + CO2 (R00345, EC 4.1.1.31). Catalysed by phosphoenolpyruvate carboxylase: ppc (NDN13_14210).
* Succinate => Succinyl-CoA. ATP + Succinate + CoA <=> ADP + Orthophosphate + Succinyl-CoA (R00405, EC 6.2.1.5). Catalysed by succinyl-CoA synthetase alpha subunit: sucD (NDN13_18780); succinyl-CoA synthetase beta subunit: sucC (NDN13_18775).
* Acetyl-CoA <=> Acetyl phosphate. Acetyl-CoA + Orthophosphate <=> CoA + Acetyl phosphate (R00230, EC 2.3.1.8). Catalysed by phosphate acetyltransferase: pta (NDN13_11805).
